A KEGG organism pathway
Organism: Pseudomonas aeruginosa PAO1-VE2 (Prokaryotes > Bacteria > other Gammaproteobacteria > Pseudomonas)
Projected from a reference pathway through KEGG orthologs, so not all of it need apply to this organism.

## Reaction sequence 1
Step 1: Nitrate <=> Nitrite. Nitrite + Acceptor + H2O <=> Nitrate + Reduced acceptor (R00798, EC 1.7.99.-). Catalysed by nitrate reductase / nitrite oxidoreductase, alpha subunit: N296_4001; nitrate reductase / nitrite oxidoreductase, beta subunit: narH (N296_4000); assimilatory nitrate reductase catalytic subunit: N296_1827; nitrate reductase gamma subunit: narI (N296_3998); nitrate reductase (cytochrome): napA (N296_1212); nitrate reductase (cytochrome), electron transfer subunit: napB (N296_1211).
- Alternative to step 1: Nitrate => Nitrite. 2 Ferrocytochrome + Nitrate <=> 2 Ferricytochrome + Nitrite + H2O (R03071, EC 1.9.6.1). Catalysed by nitrate reductase (cytochrome): napA.
Step 2: Nitrite => Nitric oxide. Nitric oxide + H2O + Ferricytochrome c <=> Nitrite + Ferrocytochrome c + H+ (R00783, EC 1.7.2.1). Catalysed by nitrite reductase (NO-forming) / hydroxylamine reductase: nirS (N296_531). Alternatively: Nitric oxide + H2O + Oxidized azurin <=> Nitrite + Reduced azurin + H+ (R00785, EC 1.7.2.1). Catalysed by nitrite reductase (NO-forming) / hydroxylamine reductase: nirS.
Step 3: Nitric oxide => Nitrous oxide. 2 Nitric oxide + 2 Ferrocytochrome c + 2 H+ <=> Nitrous oxide + 2 Ferricytochrome c + H2O (R00294, EC 1.7.2.5). Catalysed by nitric oxide reductase subunit C: norC (N296_535); nitric oxide reductase subunit B: norB (N296_536).
Step 4: Nitrous oxide => Nitrogen. Nitrogen + 2 Ferricytochrome c + H2O <=> Nitrous oxide + 2 Ferrocytochrome c + 2 H+ (R02804, EC 1.7.2.4). Catalysed by nitrous-oxide reductase: nosZ (N296_3512).

## Reaction sequence 2
Step 1: Nitrate <=> Nitrite. Reaction R00798 (N296_4001, narH, N296_1827, narI, napA, napB), as in step 1 of reaction sequence 1.
Step 2: Nitrite => Ammonia. Ammonia + 3 NAD+ + 2 H2O <=> Nitrite + 3 NADH + 3 H+ (R00787, EC 1.7.1.4). Catalysed by nitrite reductase [NAD(P)H] small subunit: nirD (N296_1828); nitrite reductase [NAD(P)H] large subunit: nirB (N296_1829). Alternatively: Ammonia + 3 NADP+ + 2 H2O <=> Nitrite + 3 NADPH + 3 H+ (R00789, EC 1.7.1.4). Catalysed by nitrite reductase [NAD(P)H] small subunit: nirD; nitrite reductase [NAD(P)H] large subunit: nirB.

## Further reactions
- Nitrate => Nitrite. Nitrate + Hydroquinone <=> Nitrite + Quinone + H2O (R09497, EC 1.7.5.1). Catalysed by nitrate reductase / nitrite oxidoreductase, alpha subunit: N296_4001; nitrate reductase / nitrite oxidoreductase, beta subunit: narH; nitrate reductase gamma subunit: narI.
- Carbamoyl phosphate => Carbamate. ATP + Carbamate <=> ADP + Carbamoyl phosphate (R01395, EC 2.7.2.2). Catalysed by carbamate kinase: arcC (N296_5350).
- Ammonia => L-Glutamine. ATP + L-Glutamate + Ammonia <=> ADP + Orthophosphate + L-Glutamine (R00253, EC 6.3.1.2). Catalysed by glutamine synthetase: N296_1610, N296_2104, N296_302, N296_304, N296_3475, glnA (N296_5292), N296_5695, N296_5709.
- L-Glutamate <=> Ammonia. L-Glutamate + NAD+ + H2O <=> 2-Oxoglutarate + Ammonia + NADH + H+ (R00243, EC 1.4.1.2). Catalysed by glutamate dehydrogenase: gdhB (N296_3174).
- L-Glutamate <=> Ammonia. L-Glutamate + NADP+ + H2O <=> 2-Oxoglutarate + Ammonia + NADPH + H+ (R00248, EC 1.4.1.13, 1.4.1.4). Catalysed by glutamate dehydrogenase (NADP+): N296_4739; glutamate synthase (NADPH) large chain: N296_5209; glutamate synthase (NADPH) small chain: N296_5208.
- L-Glutamine => L-Glutamate. 2 L-Glutamate + NADP+ <=> L-Glutamine + 2-Oxoglutarate + NADPH + H+ (R00114, EC 1.4.1.13). Catalysed by glutamate synthase (NADPH) large chain: N296_5209; glutamate synthase (NADPH) small chain: N296_5208.
- CO2 => HCO3-. HCO3- + H+ <=> CO2 + H2O (R10092, EC 4.2.1.1). Catalysed by carbonic anhydrase: N296_108, cynT (N296_2117), N296_4833.
- HCO3- + Cyanate => Carbamate. Cyanate + H+ + HCO3- <=> CO2 + Carbamate (R03546, EC 4.2.1.104). Catalysed by cyanate lyase: cynS (N296_2116).
- Hydroxylamine => Ammonia. Ammonia + NAD+ + H2O <=> Hydroxylamine + NADH + H+ (R00143, EC 1.7.99.1). Catalysed by nitrite reductase (NO-forming) / hydroxylamine reductase: nirS.
- 2-Nitropropane => Nitrite. Ethylnitronate + Oxygen + Reduced FMN <=> Acetaldehyde + Nitrite + FMN + H2O (R00025, EC 1.13.12.16). Catalysed by nitronate monooxygenase: N296_4334, N296_674.

## Other genes on the map
- narK (N296_1831): nitrite extrusion protein 1 [K02575]
- narK (N296_4002): nitrite extrusion protein 1 [K02575]
- N296_4003: major Facilitator Superfamily protein [K02575]

This pathway is Nitrogen metabolism - Pseudomonas aeruginosa PAO1-VE2.
KEGG pathway paei00910
Class: Metabolism > Energy metabolism

## Modules complete in this genome
- Denitrification, nitrate => nitrogen (M00529)
- Assimilatory nitrate reduction, nitrate => ammonia (M00531)
